# Phenylalanine, tyrosine and tryptophan biosynthesis - Mycobacterium avium subsp. paratuberculosis MAP4
KEGG pathway mao00400
Organism: Mycobacterium avium subsp. paratuberculosis MAP4 (Prokaryotes > Bacteria > Actinomycetota > Mycobacterium)
Derived from the reference map by orthology, which does not show that the pathway is active here.
Only part of this genome's gene assignments is listed here.
Class: Metabolism > Amino acid metabolism

Shikimate pathway, phosphoenolpyruvate + erythrose-4P => chorismate (module M00022, partly present)
1) Phosphoenolpyruvate + D-Erythrose 4-phosphate => 2-Dehydro-3-deoxy-D-arabino-heptonate 7-phosphate. Phosphoenolpyruvate + D-Erythrose 4-phosphate + H2O <=> 2-Dehydro-3-deoxy-D-arabino-heptonate 7-phosphate + Orthophosphate (R01826, EC 2.5.1.54). Catalysed by 3-deoxy-7-phosphoheptulonate synthase: MAP4_1912.
2) 2-Dehydro-3-deoxy-D-arabino-heptonate 7-phosphate => 3-Dehydroquinate. 2-Dehydro-3-deoxy-D-arabino-heptonate 7-phosphate <=> 3-Dehydroquinate + Orthophosphate (R03083, EC 4.2.3.4). Catalysed by 3-dehydroquinate synthase: MAP4_2761.
3) 3-Dehydroquinate <=> 3-Dehydroshikimate. 3-Dehydroquinate <=> 3-Dehydroshikimate + H2O (R03084, EC 4.2.1.10). Catalysed by 3-dehydroquinate dehydratase II: MAP4_2760.
4) 3-Dehydroshikimate <=> Shikimate. Reaction R02413.
5) Shikimate => Shikimate 3-phosphate. ATP + Shikimate <=> ADP + Shikimate 3-phosphate (R02412, EC 2.7.1.71). Catalysed by shikimate kinase: MAP4_2762.
6) Shikimate 3-phosphate <=> 5-O-(1-Carboxyvinyl)-3-phosphoshikimate. Phosphoenolpyruvate + Shikimate 3-phosphate <=> Orthophosphate + 5-O-(1-Carboxyvinyl)-3-phosphoshikimate (R03460, EC 2.5.1.19). Catalysed by 3-phosphoshikimate 1-carboxyvinyltransferase: MAP4_0450.
7) 5-O-(1-Carboxyvinyl)-3-phosphoshikimate => Chorismate. 5-O-(1-Carboxyvinyl)-3-phosphoshikimate <=> Chorismate + Orthophosphate (R01714, EC 4.2.3.5). Catalysed by chorismate synthase: MAP4_2763.

Tryptophan biosynthesis, chorismate => tryptophan (module M00023, partly present)
1) Chorismate => Anthranilate. Chorismate + Ammonia <=> Anthranilate + Pyruvate + H2O (R00985, EC 4.1.3.27). Catalysed by anthranilate synthase component I: MAP4_2545. Alternatively: Chorismate + L-Glutamine <=> Anthranilate + Pyruvate + L-Glutamate (R00986, EC 4.1.3.27). Catalysed by anthranilate synthase component I: MAP4_2545.
2) Anthranilate <=> N-(5-Phospho-D-ribosyl)anthranilate. N-(5-Phospho-D-ribosyl)anthranilate + Diphosphate <=> Anthranilate + 5-Phospho-alpha-D-ribose 1-diphosphate (R01073, EC 2.4.2.18). Catalysed by anthranilate phosphoribosyltransferase: MAP4_1897.
3) N-(5-Phospho-D-ribosyl)anthranilate <=> 1-(2-Carboxyphenylamino)-1-deoxy-D-ribulose 5-phosphate (R03509, EC 5.3.1.24). Catalysed by phosphoribosyl isomerase A: MAP4_2551.
4) 1-(2-Carboxyphenylamino)-1-deoxy-D-ribulose 5-phosphate <=> Indoleglycerol phosphate. 1-(2-Carboxyphenylamino)-1-deoxy-D-ribulose 5-phosphate <=> Indoleglycerol phosphate + CO2 + H2O (R03508, EC 4.1.1.48). Catalysed by indole-3-glycerol phosphate synthase: MAP4_2543.
5) Indoleglycerol phosphate <=> L-Tryptophan. L-Serine + Indoleglycerol phosphate <=> L-Tryptophan + D-Glyceraldehyde 3-phosphate + H2O (R02722, EC 4.2.1.20). Catalysed by tryptophan synthase alpha chain: MAP4_2541; tryptophan synthase beta chain: MAP4_2542.

Phenylalanine biosynthesis, chorismate => phenylpyruvate => phenylalanine (module M00024, partly present)
1) Chorismate <=> Prephenate (R01715, EC 5.4.99.5). Catalysed by chorismate mutase: MAP4_2231, MAP4_2968.
2) Prephenate => Phenylpyruvate. Prephenate <=> Phenylpyruvate + H2O + CO2 (R01373, EC 4.2.1.51). Catalysed by prephenate dehydratase: MAP4_3680.
3) Phenylpyruvate <=> L-Phenylalanine. L-Phenylalanine + 2-Oxoglutarate <=> Phenylpyruvate + L-Glutamate (R00694, EC 2.6.1.9). Catalysed by histidinol-phosphate aminotransferase: MAP4_1842, MAP4_2554, MAP4_3619, MAP4_4336.

Tyrosine biosynthesis, chorismate => HPP => tyrosine (module M00025, partly present)
1) Chorismate <=> Prephenate. Reaction R01715 (MAP4_2231, MAP4_2968), as in step 1 of module M00024.
2) Prephenate <=> 3-(4-Hydroxyphenyl)pyruvate. Prephenate + NAD+ <=> 3-(4-Hydroxyphenyl)pyruvate + CO2 + NADH + H+ (R01728, EC 1.3.1.12). Catalysed by prephenate dehydrogenase: MAP4_3594.
3) 3-(4-Hydroxyphenyl)pyruvate <=> L-Tyrosine. L-Tyrosine + 2-Oxoglutarate <=> 3-(4-Hydroxyphenyl)pyruvate + L-Glutamate (R00734, EC 2.6.1.9). Catalysed by histidinol-phosphate aminotransferase: MAP4_1842, MAP4_2554, MAP4_3619, MAP4_4336.

Further reactions
L-Arogenate => L-Phenylalanine. L-Arogenate <=> L-Phenylalanine + H2O + CO2 (R00691, EC 4.2.1.51). Catalysed by prephenate dehydratase: MAP4_3680.
Indoleglycerol phosphate <=> Indole. Indoleglycerol phosphate <=> Indole + D-Glyceraldehyde 3-phosphate (R02340, EC 4.2.1.20). Catalysed by tryptophan synthase alpha chain: MAP4_2541; tryptophan synthase beta chain: MAP4_2542.
Indole => L-Tryptophan. L-Serine + Indole <=> L-Tryptophan + H2O (R00674, EC 4.2.1.20). Catalysed by tryptophan synthase alpha chain: MAP4_2541; tryptophan synthase beta chain: MAP4_2542.
